D-Glutamine and D-glutamate metabolism in Rhodopseudomonas palustris CGA009
Subsystem of Rhodopseudomonas_palustris_CGA009_SEED_model (yms-xjtu/gsmmv1), a genome-scale metabolic model of Rhodopseudomonas palustris CGA009. It holds 5 reactions and 5 genes.
The model file names no subsystems; reactions are grouped by the subsystem or pathway that their identifiers have in BiGG, VMH, KEGG or MetaCyc, so a group may be only a fragment of its pathway.

1. glutamate racemase (rxn00193_c0), EC 5.1.1.3
   L-Glutamate <=> D-Glutamate  (cytosol_0)
   Genes: TX73_RS08110 or TX73_RS01295

2. D glutamate hydro lyase cyclizing 5 oxo D proline forming (rxn01157_c0), EC 4.2.1.48
   D-Glutamate <=> H2O + 5-Oxo-D-proline  (cytosol_0)
   Genes: TX73_RS18870

3. UDP-N-acetylmuramoyl-L-alanine:D-glutamate ligase(ADP-forming) (rxn02008_c0), EC 6.3.2.9
   ATP + D-Glutamate + UDP-N-acetylmuramoyl-L-alanine => ADP + Phosphate + H+ + UDP-N-acetylmuramoyl-L-alanyl-D-glutamate  (cytosol_0)
   Genes: TX73_RS18040

4. D-Glutamate(D-aspartate):oxygen oxidoreductase (deaminating) (rxn00210_c0), EC 1.4.3.15, 1.4.3.7
   H2O + O2 + D-Glutamate => NH3 + 2-Oxoglutarate + H2O2  (cytosol_0)
   Genes: TX73_RS18250

5. UDP-N-acetylmuramate:L-alanine ligase (ADP-forming) (rxn02286_c0), EC 6.3.2.8
   L-Alanine + ATP + UDP-MurNAc => Phosphate + H+ + UDP-N-acetylmuramoyl-L-alanine + ADP  (cytosol_0)
   Genes: unknown gene